One subsystem of KBase model GCF_001688625.1, a genome-scale metabolic model of Flavonifractor plautii: 8 reactions and 6 genes.
The model file names no subsystems; reactions are grouped by the subsystem or pathway that their identifiers have in BiGG, VMH, KEGG or MetaCyc, so a group may be only a fragment of its pathway.

reaction | equation | compartment | EC | gene rule | PMID
maltose glucohydrolase | H2O + Maltose → 2 D-Glucose | cytosol | 3.2.1.20 | A4U99_RS11340 | -
Amylomaltase (maltotetraose) | Maltose + Maltotetraose ⇌ D-Glucose + Maltopentaose | cytosol | 2.4.1.25, 2.4.1.8, 3.2.1.20 | A4U99_RS07535 | -
alpha,alpha-Trehalose:orthophosphate beta-D-glucosyltransferase | Phosphate + TRHL ⇌ D-Glucose + beta-D-Glucose 1-phosphate | cytosol | 2.4.1.64 | A4U99_RS11390 | -
Maltose:phosphate 1-beta-D-glucosyltransferase | Phosphate + Maltose ⇌ D-Glucose + beta-D-Glucose 1-phosphate | cytosol | 2.4.1.8 | A4U99_RS11390 | -
Amylomaltase (maltopentaose) | Maltose + Maltopentaose ⇌ D-Glucose + Maltohexaose | cytosol | 2.4.1.25, 2.4.1.8, 3.2.1.20 | A4U99_RS07535 | -
Amylomaltase (maltotriose) | Maltose + Amylotriose ⇌ D-Glucose + Maltotetraose | cytosol | 2.4.1.25, 2.4.1.8, 3.2.1.20 | A4U99_RS07535 | -
beta-D-Glucose 1-phosphate 1,6-phosphomutase | beta-D-Glucose 1-phosphate ⇌ beta-D-Glucose 6-phosphate | cytosol | 5.4.2.6 | A4U99_RS11355 | -
ATP:alpha-D-glucose-1-phosphate adenylyltransferase | ATP + Glucose-1-phosphate ⇌ PPi + ADPglucose | cytosol | 2.7.7.27 | A4U99_RS04250 and A4U99_RS04255 | -

Subsystem: Starch and sucrose metabolism